Urea cycle in Streptococcus pneumoniae 2070425
Subsystem of AGORA2 Streptococcus pneumoniae 2070425, a genome-scale metabolic model of Streptococcus pneumoniae 2070425, version 2.01. It holds 4 reactions and 2 genes.

- L-Glutamate 5-semialdehyde -> 1-Pyrroline-5-carboxylate + H2O + H+ in the cytosol. L-Glutamate 5-Semialdehyde Dehydratase (Spontaneous), no gene assigned. Rhea 28237; KEGG R03314; MetaNetX MNXR99897.
- Carbamoyl phosphate + Ornithine <-> L-citrulline + H+ + phosphate in the cytosol. ornithine carbamoyltransferase (EC 2.1.3.3), encoded by 914133.3.2112_21.peg. MetaNetX MNXR51003.
- H+ + Ornithine -> CO2 + Putrescine in the cytosol. Ornithine Decarboxylase (EC 4.1.1.17), no gene assigned. Rhea 22967; KEGG R00670; MetaNetX MNXR102209.
- S-Adenosylmethioninamine + Putrescine -> 5-Methylthioadenosine + H+ + Spermidine in the cytosol. Spermidine Synthase (EC 2.5.1.16), encoded by AMCSP05_RS07415. KEGG R01920; MetaNetX MNXR95860.